Cardiolipin Biosynthesis CL(i-14:0/i-15:0/i-20:0/i-12:0) (SMP0062889, PW063846)

Organism: Homo sapiens
Category: Disease

Reactions and transport
1. NADH + Dihydroxyacetone phosphate + Hydrogen Ion => NAD + Glycerol 3-phosphate; catalysed by Glycerol-3-phosphate dehydrogenase [NAD(+)], cytoplasmic (GPD1)
2. Isotetradecanoyl-CoA + Glycerol 3-phosphate => Coenzyme A + LPA(i-14:0/0:0); catalysed by Glycerol-3-phosphate acyltransferase 1, mitochondrial (GPAM)
3. LPA(i-14:0/0:0) + Isopentadecanoyl-CoA => Coenzyme A + PA(i-14:0/i-15:0); catalysed by 1-acyl-sn-glycerol-3-phosphate acyltransferase epsilon (AGPAT5)
4. Cytidine triphosphate + PA(i-14:0/i-15:0) => CDP-DG(i-14:0/i-15:0) + Pyrophosphate; catalysed by Phosphatidate cytidylyltransferase 2 (CDS2); EC 2.7.7.41
5. CDP-DG(i-14:0/i-15:0) + Glycerol 3-phosphate => PGP(i-14:0/i-15:0) + Cytidine monophosphate; catalysed by CDP-diacylglycerol--glycerol-3-phosphate 3-phosphatidyltransferase, mitochondrial (PGS1); EC 2.7.8.5
6. PGP(i-14:0/i-15:0) + Water => PG(i-14:0/i-15:0) + Phosphate; catalysed by Phosphatidylglycerophosphatase and protein-tyrosine phosphatase 1 (PTPMT1)
7. PG(i-14:0/i-15:0) + CDP-DG(i-20:0/i-12:0) => Cytidine monophosphate + CL(i-14:0/i-15:0/i-20:0/i-12:0); catalysed by Cardiolipin synthase (CRLS1)

Linked pathways
Glycolysis via Dihydroxyacetone phosphate

Proteins
Phosphatidate cytidylyltransferase 2 (CDS2, O95674); Cardiolipin synthase (CRLS1, Q9UJA2); CDP-diacylglycerol--glycerol-3-phosphate 3-phosphatidyltransferase, mitochondrial (PGS1, Q32NB8); Glycerol-3-phosphate acyltransferase 1, mitochondrial (GPAM, Q9HCL2); Glycerol-3-phosphate dehydrogenase [NAD(+)], cytoplasmic (GPD1, P21695); Phosphatidylglycerophosphatase and protein-tyrosine phosphatase 1 (PTPMT1, Q8WUK0); 1-acyl-sn-glycerol-3-phosphate acyltransferase epsilon (AGPAT5, Q9NUQ2)

Metabolites
CDP-DG(i-14:0/i-15:0); CDP-DG(i-20:0/i-12:0); CL(i-14:0/i-15:0/i-20:0/i-12:0); Coenzyme A; Cytidine monophosphate; Cytidine triphosphate; Dihydroxyacetone phosphate; Glycerol 3-phosphate; Hydrogen Ion; Isopentadecanoyl-CoA; Isotetradecanoyl-CoA; LPA(i-14:0/0:0); NAD; NADH; PA(i-14:0/i-15:0); PG(i-14:0/i-15:0); PGP(i-14:0/i-15:0); Phosphate; Pyrophosphate; Water

Summary
Cardiolipin (CL) is an important component of the inner mitochondrial membrane where it constitutes about 20% of the total lipid composition. It is essential for the optimal function of numerous enzymes that are involved in mitochondrial energy metabolism. (Wikipedia) Cardiolipin biosynthesis occurs mainly in the mitochondria, but there also exists an alternative synthesis route for CDP-diacylglycerol that takes place in the endoplasmic reticulum. This second route may supplement this pathway. All membrane-localized enzymes are coloured dark green in the image. First, dihydroxyacetone phosphate (or glycerone phosphate) from glycolysis is used by the cytosolic enzyme glycerol-3-phosphate dehydrogenase [NAD(+)] to synthesize sn-glycerol 3-phosphate. Second, the mitochondrial outer membrane enzyme glycerol-3-phosphate acyltransferase esterifies an acyl-group to the sn-1 position of sn-glycerol 3-phosphate to form 1-acyl-sn-glycerol 3-phosphate (lysophosphatidic acid or LPA). Third, the enzyme 1-acyl-sn-glycerol-3-phosphate acyltransferase converts LPA into phosphatidic acid (PA or 1,2-diacyl-sn-glycerol 3-phosphate) by esterifying an acyl-group to the sn-2 position of the glycerol backbone. PA is then transferred to the inner mitochondrial membrane to continue cardiolipin synthesis. Fourth, magnesium-dependent phosphatidate cytidylyltransferase catalyzes the conversion of PA into CDP-diacylglycerol. Fifth, CDP-diacylglycerol--glycerol-3-phosphate 3-phosphatidyltransferase synthesizes phosphatidylglycerophosphate (PGP). Sixth, phosphatidylglycerophosphatase and protein-tyrosine phosphatase dephosphorylates PGP to form phosphatidylglycerol (PG). Last, cardiolipin synthase catalyzes the synthesis of cardiolipin by transferring a phosphatidyl group from a second CDP-diacylglycerol to PG. It requires a divalent metal cation cofactor. Newly synthesized cardiolipins undergo remodeling, a process carried out by the enzyme tafazzin. A mutated tafazzin gene disrupts this post-synthetic remodeling and causes Barth syndrome (BTHS), an X-linked human disease (PMID: 16973164). BTHS patients seem to lack acyl specificity and consequently, many potential cardiolipin species can exist (PMID: 16226238).

References
PMID 16678169, PMID 21173190, PMID 22409430, PMID 18238778, PMID 16460752, PMID 24549054, PMID 7772607, PMID 14702039, PMID 17974005